Lipopolysaccharide biosynthesis in Mycobacterium tuberculosis RGTB327
Subsystem of Path2Models BMID000000141566, a genome-scale metabolic model of Mycobacterium tuberculosis RGTB327. It holds 6 reactions and 4 genes.
The model assigns no subsystems; reactions are grouped by the KEGG pathway of their KEGG reaction, so a group may be only a fragment of its pathway. Arrows are two-way because the pipeline did not curate directions.

- sedoheptulose 7-phosphate(2-) <=> D-glycero-beta-D-manno-heptose 7-phosphate in the intracellular. D-glycero-beta-D-manno-heptose-7-phosphate aldose-ketose-isomerase (EC 5.3.1.28), encoded by MRGA327_00745.
- D-glycero-beta-D-manno-heptose 1,7-bisphosphate + H2O <=> D-glycero-beta-D-manno-heptose 1-phosphate + phosphate in the intracellular. D-glycero-beta-D-manno-heptose 1,7-bisphosphate 7-phosphohydrolase (EC 3.1.3.82), encoded by MRGA327_00750.
- (KDO)2-(lauroyl)-lipid IVA + holo-[acyl-carrier protein] <=> a dodecanoyl-[acp] + (KDO)2-lipid IVA in the intracellular. R05146 (EC 2.3.1.-), encoded by MRGA327_16085.
- H(+) + D-glycero-alpha-D-manno-heptose 1,7-bisphosphate + ADP <=> ATP + D-glycero-alpha-D-manno-heptose 7-phosphate in the intracellular. ATP:D-glycero-alpha-D-manno-heptose 7-phosphate 1-phosphotransferase (EC 2.7.1.168), encoded by MRGA327_00755.
- sedoheptulose 7-phosphate(2-) <=> D-glycero-alpha-D-manno-heptose 7-phosphate in the intracellular. D-glycero-alpha-D-manno-heptose 7-phosphate aldose-ketose-isomerase (EC 5.3.1.28), encoded by MRGA327_00745.
- H2O + D-glycero-alpha-D-manno-heptose 1,7-bisphosphate <=> D-glycero-alpha-D-manno-heptose 1-phosphate + phosphate in the intracellular. D-glycero-alpha-D-manno-heptose 1,7-bisphosphate 7-phosphohydrolase (EC 3.1.3.83), encoded by MRGA327_00750.

Genes: MRGA327_00745, MRGA327_00750, MRGA327_16085, MRGA327_00755